Tyrosine metabolism in Escherichia coli KTE188
Subsystem of AGORA2 Escherichia coli KTE188, a genome-scale metabolic model of Escherichia coli KTE188, version 2.01. It holds 9 reactions and 22 genes.

1. 3, 4-Dihydroxyphenylethyleneglycol:NAD+ Oxidoreductase (34DHOXPEGOX), EC 1.1.1.1
   3,4-Dihydroxymandelaldehyde + proton + Nicotinamide adenine dinucleotide - reduced <-> 3,4-Dihydroxyphenylethyleneglycol + Nicotinamide adenine dinucleotide  (cytosol)
   Genes: A13M_RS23030 or WP_001528388.1 or WP_000234746.1 or A13M_RS13985 or A13M_RS01555 or A13M_RS20465 or WP_001058819.1 or A13M_RS03680 or WP_000737369.1 or A13M_RS13095 or A13M_RS19055
   Rhea 31150; KEGG R04880; MetaNetX MNXR94833

2. Arogenate dehydrogenase (NAD+) (L_AROND), EC 1.3.1.43
   L-Arogenate + Nicotinamide adenine dinucleotide <-> Carbon dioxide + Nicotinamide adenine dinucleotide - reduced + L-tyrosine  (cytosol)
   Genes: 1181734.3.3110_10_23.peg
   MetaNetX MNXR7251

3. 2-iminoacetate synthase (2IMZS)
   S-Adenosyl-L-methionine + Nicotinamide adenine dinucleotide phosphate - reduced + L-tyrosine <-> 5-Deoxyadenosine + proton + Iminoglycine + L-methionine + Nicotinamide adenine dinucleotide phosphate + p-Cresol  (cytosol)
   Genes: 1181734.3.4853.peg

4. Tyrosine Transaminase (TYRTA), EC 2.6.1.1, 2.6.1.5, 2.6.1.57, 2.6.1.9
   2-Oxoglutarate + L-tyrosine <-> 3-(4-hydroxyphenyl)pyruvate + L-glutamate  (cytosol)
   Genes: 1181734.3.1237_21.peg or 1181734.3.1333_21.peg or 1181734.3.2519_20.peg or 1181734.3.3147_21.peg or 1181734.3.4935_16.peg
   KEGG R00734; MetaNetX MNXR105000

5. 4-Hydroxyphenylpyruvate:Oxygen Oxidoreductase (34HPPOR), EC 1.13.11.27
   3-(4-hydroxyphenyl)pyruvate + O2 -> Carbon dioxide + homogentisate  (cytosol)
   Genes: A13M_RS23330 or A13M_RS23330
   Rhea 16192; KEGG R02521; MetaNetX MNXR94843

6. 4-Hydroxyphenylpyruvate:oxygen oxidoreductase (decarboxylating) (34HPPORdc)
   2 3-(4-hydroxyphenyl)pyruvate + O2 -> 2 4-hydroxyphenylacetate + 2 Carbon dioxide  (cytosol)
   Genes: WP_000815365.1

7. 3-Maleylpyruvate cis-trans-isomerase (MPTI)
   Maleylpyruvate <-> 3-Fumarylpyruvate  (cytosol)
   Genes: WP_000861334.1

8. prephenate dehydrogenase (PPND), EC 1.3.1.12
   Nicotinamide adenine dinucleotide + Prephenate -> 3-(4-hydroxyphenyl)pyruvate + Carbon dioxide + Nicotinamide adenine dinucleotide - reduced  (cytosol)
   Genes: 1181734.3.3110_10_23.peg
   MetaNetX MNXR4402

9. PrephenateNADP+ oxidoreductase(decarboxylating) (PPND2), EC 1.3.1.13
   Nicotinamide adenine dinucleotide phosphate + Prephenate -> 3-(4-hydroxyphenyl)pyruvate + Carbon dioxide + Nicotinamide adenine dinucleotide phosphate - reduced  (cytosol)
   Genes: A13M_RS09045
   MetaNetX MNXR4403